A KEGG organism pathway
Organism: Xanthomonas campestris pv. raphani (Prokaryotes > Bacteria > other Gammaproteobacteria > Xanthomonas)
Derived from the reference map by orthology, which does not show that the pathway is active here.

Reaction sequence 1
1) L-Glutamate => gamma-L-Glutamyl-L-cysteine. ATP + L-Glutamate + L-Cysteine <=> ADP + Orthophosphate + gamma-L-Glutamyl-L-cysteine (R00894, EC 6.3.2.2). Catalysed by glutamate---cysteine ligase: XCR_3733.
2) gamma-L-Glutamyl-L-cysteine => Glutathione. ATP + gamma-L-Glutamyl-L-cysteine + Glycine <=> ADP + Orthophosphate + Glutathione (R00497, EC 6.3.2.3). Catalysed by glutathione synthase: gshB (XCR_3293).

Further reactions
NADPH + Glutathione disulfide => NADP+ + Glutathione. 2 Glutathione + NADP+ <=> Glutathione disulfide + NADPH + H+ (R00115, EC 1.8.1.7). Catalysed by glutathione reductase (NADPH): XCR_2929.
Glutathione => Glutathione disulfide. Hydrogen peroxide + 2 Glutathione <=> Glutathione disulfide + 2 H2O (R00274, EC 1.11.1.9). Catalysed by glutathione peroxidase: XCR_4558, XCR_1768, XCR_1685.
Glutathione => Cys-Gly + L-Glutamate. Glutathione + H2O <=> Cys-Gly + L-Glutamate (R00494, EC 3.4.19.13). Catalysed by gamma-glutamyltranspeptidase / glutathione hydrolase: ggt (XCR_3653), ggt (XCR_2678).
Cys-Gly => Glycine + L-Cysteine. Cys-Gly + H2O <=> L-Cysteine + Glycine (R00899, EC 3.4.11.1). Catalysed by leucyl aminopeptidase: XCR_0372, pepA (XCR_0801).
Glutathione + L-Amino acid => (5-L-Glutamyl)-L-amino acid + Cys-Gly. Glutathione + L-Amino acid <=> Cys-Gly + (5-L-Glutamyl)-L-amino acid (R01262, EC 2.3.2.2). Catalysed by gamma-glutamyltranspeptidase / glutathione hydrolase: ggt.
RX + Glutathione => R-S-Glutathione. RX + Glutathione <=> Halide + R-S-Glutathione (R03522, EC 2.5.1.18). Catalysed by glutathione S-transferase: XCR_1122, XCR_3412, XCR_1703, XCR_1690, XCR_2558, XCR_2601, XCR_1005, XCR_0535.
R-S-Glutathione => R-S-Cysteinylglycine + L-Glutamate. R-S-Glutathione + H2O <=> R-S-Cysteinylglycine + L-Glutamate (R03916, EC 2.3.2.2). Catalysed by gamma-glutamyltranspeptidase / glutathione hydrolase: ggt.
R-S-Cysteinylglycine => S-Substituted L-cysteine + Glycine. R-S-Cysteinylglycine + H2O <=> S-Substituted L-cysteine + Glycine (R04951, EC 3.4.11.1). Catalysed by leucyl aminopeptidase: XCR_0372, pepA.
Glutathione => Glutathione disulfide. 2 Glutathione + ROOH <=> Glutathione disulfide + H2O + ROH (R12578, EC 1.11.1.27). Catalysed by glutaredoxin/glutathione-dependent peroxiredoxin: XCR_1248.
NADP+ => NADPH. Isocitrate + NADP+ <=> 2-Oxoglutarate + CO2 + NADPH + H+ (R00267, EC 1.1.1.42). Catalysed by isocitrate dehydrogenase: XCR_0517.
NADP+ => NADPH. 6-Phospho-D-gluconate + NADP+ <=> D-Ribulose 5-phosphate + CO2 + NADPH + H+ (R01528, EC 1.1.1.44). Catalysed by 6-phosphogluconate dehydrogenase: gnd (XCR_3779).
NADP+ => NADPH. beta-D-Glucose 6-phosphate + NADP+ <=> D-Glucono-1,5-lactone 6-phosphate + NADPH + H+ (R02736, EC 1.1.1.363, 1.1.1.49). Catalysed by glucose-6-phosphate 1-dehydrogenase: zwf (XCR_0271), zwf (XCR_2403).
Putrescine => Spermidine. S-Adenosylmethioninamine + Putrescine <=> 5'-Methylthioadenosine + Spermidine (R01920, EC 2.5.1.16). Catalysed by spermidine synthase: speE (XCR_0418), XCR_1826.
Cadaverine => Aminopropylcadaverine. S-Adenosylmethioninamine + Cadaverine <=> 5'-Methylthioadenosine + Aminopropylcadaverine (R08359, EC 2.5.1.16). Catalysed by spermidine synthase: speE, XCR_1826.

This pathway is Glutathione metabolism - Xanthomonas campestris pv. raphani.
KEGG pathway xcp00480
Class: Metabolism > Metabolism of other amino acids

Modules complete in this genome
Glutathione biosynthesis, glutamate => glutathione (M00118)
